One subsystem of iML1515 (ecModels, model), a genome-scale metabolic model of Escherichia coli str. K-12 substr. MG1655: 38 reactions and 40 genes.

reaction | equation | compartment | EC | gene rule | PMID
D-alanine-D-alanine dipeptidase | H2O + D-Alanyl-D-alanine -> 2 D-Alanine | cytosol | 3.4.13.22 | ddpX [b1488] | -
Murein D,D-endopeptidase (murein5px4p) (periplasm) | H2O + Two disacharide linked murein units, pentapeptide crosslinked tetrapeptide (A2pm->D-ala) (middle of chain) -> Two linked disacharide pentapeptide and tetrapeptide murein units (uncrosslinked, middle of chain) | periplasm | - | mepH [b1655] or mepS [b2175] or mepA [b2328] or dacB [b3182] or pbpG [b2134] or ampH [b0376] or mepM [b1856] | -
Murein D,D-endopeptidase (murein4px4px4p) (periplasm) | H2O + Three disacharide linked murein units (tetrapeptide crosslinked tetrapeptide (A2pm->D-ala) & tetrapeptide corsslinked tetrapeptide (A2pm->D-ala)) (middle of chain) -> Three disacharide linked murein units (tetrapeptide crosslinked tetrapeptide (A2pm->D-ala), one uncrosslinked tetrapaptide) (middle of chain) | periplasm | - | mepH [b1655] or ampH [b0376] or mepA [b2328] or dacB [b3182] or pbpG [b2134] or mepS [b2175] or mepM [b1856] | -
Murein lytic transglycosylase (murein4px4p4p) (periplasm) | Three disacharide linked murein units (tetrapeptide crosslinked tetrapeptide (A2pm->D-ala), one uncrosslinked tetrapaptide) (middle of chain) -> N-Acetyl-D-glucosamine(anhydrous)N-Acetylmuramyl-tetrapeptide + Two disacharide linked murein units, tetrapeptide corsslinked tetrapeptide (A2pm->D-ala) (middle of chain) | periplasm | - | mltD [b0211] or mltC [b2963] or mltB [b2701] or slt [b4392] or mltA [b2813] or emtA [b1193] or mltF [b2558] or mltG [b1097] | -
N-Acetyl-D-glucosamine(anhydrous)N-Acetylmuramyl-tetrapeptide amidase (periplasm) | H2O + N-Acetyl-D-glucosamine(anhydrous)N-Acetylmuramyl-tetrapeptide -> L-alanine-D-glutamate-meso-2,6-diaminoheptanedioate-D-alanine + N-Acetyl-D-glucosamine(anhydrous)N-Acetylmuramic acid | periplasm | - | amiA [b2435] or amiC [b2817] or amiB [b4169] or amiD [b0867] | -
Tetrapeptide (LalaDgluMdapDala) transport via ABC system (periplasm) | ATP [cytosol] + H2O [cytosol] + L-alanine-D-glutamate-meso-2,6-diaminoheptanedioate-D-alanine [periplasm] -> H+ [cytosol] + ADP [cytosol] + Phosphate [cytosol] + L-alanine-D-glutamate-meso-2,6-diaminoheptanedioate-D-alanine [cytosol] | several | - | (oppC [b1245] and oppF [b1247] and oppA [b1243] and oppB [b1244] and oppD [b1246]) or (yejB [b2178] and yejA [b2177] and yejF [b2180] and yejE [b2179]) | -
Tetrapeptide L,D-carboxypeptidase | L-alanine-D-glutamate-meso-2,6-diaminoheptanedioate-D-alanine + H2O -> D-Alanine + L-alanine-D-glutamate-meso-2,6-diaminoheptanedioate | cytosol | - | ldcA [b1192] | -
L-alanyl-gamma-D-glutamyl-meso-diaminopimelate hydrolase | H2O + L-alanine-D-glutamate-meso-2,6-diaminoheptanedioate -> Meso-2,6-Diaminoheptanedioate + L-alanine-D-glutamate | cytosol | - | mpaA [b1326] | -
L-alanyl-gamma-glutamate epimerase | L-alanine-D-glutamate <-> L-alanine-L-glutamate | cytosol | 5.1.1.20 | ycjG [b1325] | -
L-alanyl-gamma-L-glutamate peptidase | H2O + L-alanine-L-glutamate -> L-Glutamate + L-Alanine | cytosol | 3.4.13.18 | pepD [b0237] | -
UDP-N-acetylmuramate:L-alanyl-gamma-D-glutamyl-meso-diaminopimelate ligase | UDP-N-acetylmuramate + ATP + L-alanine-D-glutamate-meso-2,6-diaminoheptanedioate -> H+ + ADP + Phosphate + UDP-N-acetylmuramoyl-L-alanyl-D-gamma-glutamyl-meso-2,6-diaminopimelate | cytosol | - | mpl [b4233] | -
UDP-N-acetylmuramate:L-alanyl-gamma-D-glutamyl-meso-diaminopimelate-D-alanine ligase | UDP-N-acetylmuramate + ATP + L-alanine-D-glutamate-meso-2,6-diaminoheptanedioate-D-alanine -> H+ + ADP + Phosphate + UDP-N-acetylmuramoyl-L-alanyl-D-gamma-glutamyl-meso-2,6-diaminopimelate-D-alanine | cytosol | - | mpl [b4233] | -
UDP-N-acetylmuramoyl-L-alanyl-D-gamma-glutamyl-meso-2,6-diaminopimelate-D-alanine L,D-carboxypeptidase | UDP-N-acetylmuramoyl-L-alanyl-D-gamma-glutamyl-meso-2,6-diaminopimelate-D-alanine + H2O -> UDP-N-acetylmuramoyl-L-alanyl-D-gamma-glutamyl-meso-2,6-diaminopimelate + D-Alanine | cytosol | - | ldcA [b1192] | -
Tetrapeptide L,D-carboxypeptidase (periplasm) | H2O + L-alanine-D-glutamate-meso-2,6-diaminoheptanedioate-D-alanine -> L-alanine-D-glutamate-meso-2,6-diaminoheptanedioate + D-Alanine | periplasm | - | mepS [b2175] | -
Tripeptide (LalaDgluMdap) transport via ABC system (periplasm) | L-alanine-D-glutamate-meso-2,6-diaminoheptanedioate [periplasm] + ATP [cytosol] + H2O [cytosol] -> H+ [cytosol] + ADP [cytosol] + Phosphate [cytosol] + L-alanine-D-glutamate-meso-2,6-diaminoheptanedioate [cytosol] | several | - | (yejB [b2178] and yejA [b2177] and yejF [b2180] and yejE [b2179]) or (mppA [b1329] and oppF [b1247] and oppC [b1245] and oppB [b1244] and oppD [b1246]) or (oppB [b1244] and oppF [b1247] and oppC [b1245] and oppD [b1246] and oppA [b1243]) | -
GlcNAc-anhMurNAc transport in via proton symport (periplasm) | H+ [periplasm] + N-Acetyl-D-glucosamine(anhydrous)N-Acetylmuramic acid [periplasm] -> H+ [cytosol] + N-Acetyl-D-glucosamine(anhydrous)N-Acetylmuramic acid [cytosol] | several | - | ampG [b0433] | -
N-Acetyl-D-glucosamine(anhydrous)N-Acetylmuramyl beta -1,4-N-acetylglucosaminidase | H2O + N-Acetyl-D-glucosamine(anhydrous)N-Acetylmuramic acid -> N-Acetyl-D-glucosamine + 1,6-anhydrous-N-Acetylmuramate | cytosol | - | nagZ [b1107] | -
N-acetylglucosamine kinase | ATP + N-Acetyl-D-glucosamine -> H+ + N-Acetyl-D-glucosamine 6-phosphate + ADP | cytosol | 2.7.1.59 | nagK [b1119] | -
1,6-anhydrous-N-Acetylmuramate kinase | ATP + H2O + 1,6-anhydrous-N-Acetylmuramate -> H+ + N-acetylmuramate 6-phosphate + ADP | cytosol | - | anmK [b1640] | -
GlcNAc-anhMurNAc tetrapeptide transport in via proton symport (periplasm) | H+ [periplasm] + N-Acetyl-D-glucosamine(anhydrous)N-Acetylmuramyl-tetrapeptide [periplasm] -> H+ [cytosol] + N-Acetyl-D-glucosamine(anhydrous)N-Acetylmuramyl-tetrapeptide [cytosol] | several | - | ampG [b0433] | -
N-Acetyl-D-glucosamine(anhydrous)N-Acetylmuramyl-tetrapeptide amidase | N-Acetyl-D-glucosamine(anhydrous)N-Acetylmuramyl-tetrapeptide + H2O -> L-alanine-D-glutamate-meso-2,6-diaminoheptanedioate-D-alanine + N-Acetyl-D-glucosamine(anhydrous)N-Acetylmuramic acid | cytosol | - | ampD [b0110] | -
N-Acetyl-D-glucosamine(anhydrous)N-Acetylmuramyl-tetrapeptide L,D-carboxypeptidase | N-Acetyl-D-glucosamine(anhydrous)N-Acetylmuramyl-tetrapeptide + H2O -> N-Acetyl-D-glucosamine(anhydrous)N-Acetylmuramyl-tripeptide + D-Alanine | cytosol | - | ldcA [b1192] | -
N-Acetyl-D-glucosamine(anhydrous)N-Acetylmuramyl-tripeptide amidase | N-Acetyl-D-glucosamine(anhydrous)N-Acetylmuramyl-tripeptide + H2O -> N-Acetyl-D-glucosamine(anhydrous)N-Acetylmuramic acid + L-alanine-D-glutamate-meso-2,6-diaminoheptanedioate | cytosol | - | ampD [b0110] | -
N-Acetyl-D-glucosamine(anhydrous)N-Acetylmuramyl-tripeptide beta -1,4-N-acetylglucosaminidase | N-Acetyl-D-glucosamine(anhydrous)N-Acetylmuramyl-tripeptide + H2O -> 1,6-anhydrous-N-Acetylmuramyl-tripeptide + N-Acetyl-D-glucosamine | cytosol | - | nagZ [b1107] | -
Anhydrous-N-Acetylmuramyl-tripeptide amidase | 1,6-anhydrous-N-Acetylmuramyl-tripeptide + H2O -> 1,6-anhydrous-N-Acetylmuramate + L-alanine-D-glutamate-meso-2,6-diaminoheptanedioate | cytosol | - | ampD [b0110] | -
N-Acetyl-D-glucosamine(anhydrous)N-Acetylmuramyl-tetrapeptide beta -1,4-N-acetylglucosaminidase | N-Acetyl-D-glucosamine(anhydrous)N-Acetylmuramyl-tetrapeptide + H2O -> N-Acetyl-D-glucosamine + 1,6-anhydrous-N-Acetylmuramyl-tetrapeptide | cytosol | - | nagZ [b1107] | -
Anhydrous-N-Acetylmuramyl-tetrapeptide L,D-carboxypeptidase | 1,6-anhydrous-N-Acetylmuramyl-tetrapeptide + H2O -> 1,6-anhydrous-N-Acetylmuramyl-tripeptide + D-Alanine | cytosol | - | ldcA [b1192] | -
Anhydrous-N-Acetylmuramyl-tetrapeptide amidase | 1,6-anhydrous-N-Acetylmuramyl-tetrapeptide + H2O -> L-alanine-D-glutamate-meso-2,6-diaminoheptanedioate-D-alanine + 1,6-anhydrous-N-Acetylmuramate | cytosol | - | ampD [b0110] | -
N-Acetyl-D-glucosamine(anhydrous)N-Acetylmuramyl-tetrapeptide L,D-carboxypeptidase (periplasmic) | H2O + N-Acetyl-D-glucosamine(anhydrous)N-Acetylmuramyl-tetrapeptide -> N-Acetyl-D-glucosamine(anhydrous)N-Acetylmuramyl-tripeptide + D-Alanine | periplasm | - | mepS [b2175] | -
GlcNAc-anhMurNAc tripeptide transport in via proton symport (periplasm) | H+ [periplasm] + N-Acetyl-D-glucosamine(anhydrous)N-Acetylmuramyl-tripeptide [periplasm] -> H+ [cytosol] + N-Acetyl-D-glucosamine(anhydrous)N-Acetylmuramyl-tripeptide [cytosol] | several | - | ampG [b0433] | -
N-Acetyl-D-glucosamine(anhydrous)N-Acetylmuramyl-tripeptide amidase (periplasm) | H2O + N-Acetyl-D-glucosamine(anhydrous)N-Acetylmuramyl-tripeptide -> L-alanine-D-glutamate-meso-2,6-diaminoheptanedioate + N-Acetyl-D-glucosamine(anhydrous)N-Acetylmuramic acid | periplasm | - | amiC [b2817] or amiB [b4169] or amiA [b2435] or amiD [b0867] | -
Murein D,D-endopeptidase (murein4px4p) (periplasm) | H2O + Two disacharide linked murein units, tetrapeptide corsslinked tetrapeptide (A2pm->D-ala) (middle of chain) -> Two linked disacharide tetrapeptide murein units (uncrosslinked, middle of chain) | periplasm | - | mepS [b2175] or mepH [b1655] or mepA [b2328] or dacB [b3182] or pbpG [b2134] or mepM [b1856] or ampH [b0376] | -
Murein lytic transglycosylase (murein4p4p) (periplasm) | Two linked disacharide tetrapeptide murein units (uncrosslinked, middle of chain) -> 2 N-Acetyl-D-glucosamine(anhydrous)N-Acetylmuramyl-tetrapeptide | periplasm | - | mltD [b0211] or emtA [b1193] or mltA [b2813] or mltC [b2963] or slt [b4392] or mltB [b2701] or mltF [b2558] or mltG [b1097] | -
Murein L,D-endopeptidase (murein3px3p) (periplasm) | H2O + Two disacharide linked murein units, tripeptide crosslinked tripeptide (A2pm->A2pm) (middle of chain) -> Two linked disacharide tripeptide murein units (uncrosslinked, middle of chain) | periplasm | - | mepA [b2328] | -
Murein lytic transglycosylase (murein3p3p) (periplasm) | Two linked disacharide tripeptide murein units (uncrosslinked, middle of chain) -> 2 N-Acetyl-D-glucosamine(anhydrous)N-Acetylmuramyl-tripeptide | periplasm | - | mltD [b0211] or mltC [b2963] or mltB [b2701] or slt [b4392] or mltA [b2813] or emtA [b1193] or mltF [b2558] or mltG [b1097] | -
Murein L,D-endopeptidase (murein5px3p) (periplasm) | H2O + Two disacharide linked murein units, pentapeptide corsslinked tripeptide (A2pm->A2pm) (middle of chain) -> Two linked disacharide pentapeptide and tripeptide murein units (uncrosslinked, middle of chain) | periplasm | - | mepA [b2328] | -
Murein D,D-endopeptidase (murein3px4p) (periplasm) | Two disacharide linked murein units, tripeptide crosslinked tetrapeptide (A2pm->D-ala) (middle of chain) + H2O -> Two linked disacharide tetrapeptide and tripeptide murein units (uncrosslinked, middle of chain) | periplasm | - | mepS [b2175] or mepH [b1655] or mepA [b2328] or dacB [b3182] or pbpG [b2134] or mepM [b1856] or ampH [b0376] | -
Murein lytic transglycosylase (murein4p3p) (periplasm) | Two linked disacharide tetrapeptide and tripeptide murein units (uncrosslinked, middle of chain) -> N-Acetyl-D-glucosamine(anhydrous)N-Acetylmuramyl-tetrapeptide + N-Acetyl-D-glucosamine(anhydrous)N-Acetylmuramyl-tripeptide | periplasm | - | mltD [b0211] or emtA [b1193] or mltA [b2813] or mltC [b2963] or slt [b4392] or mltB [b2701] or mltF [b2558] or mltG [b1097] | -

Subsystem: Murein Recycling